One subsystem of Gut microbiome atlas model msp_0436, a genome-scale metabolic model of Blautia obeum (metagenomic species pangenome msp_0436): 9 reactions.
The model file names no subsystems; reactions are grouped by the subsystem or pathway that their identifiers have in BiGG, VMH, KEGG or MetaCyc, so a group may be only a fragment of its pathway.

reaction | equation | compartment | EC | gene rule | PMID
rxn03644 | D-arabino-6-Phospho-hex-3-ulose ⇌ D-fructose-6-phosphate | cytosol | 5.-.-.- | - | -
ATP:D-fructose-6-phosphate 1-phosphotransferase | ATP + D-fructose-6-phosphate → ADP + D-fructose-1,6-bisphosphate | cytosol | 2.7.1.11 | - | -
D-Fructose-1,6-bisphosphate 1-phosphohydrolase | H2O + D-fructose-1,6-bisphosphate → Phosphate + H+ + D-fructose-6-phosphate | cytosol | 3.1.3.11 | - | -
D-Fructose-1,6-bisphosphate D-glyceraldehyde-3-phosphate-lyase | D-fructose-1,6-bisphosphate ⇌ Glycerone-phosphate + Glyceraldehyde3-phosphate | cytosol | 4.1.2.13 | - | -
S-(hydroxymethyl)glutathione dehydrogenase | NAD + S-(Hydroxymethyl)glutathione → NADH + H+ + S-Formylglutathione | cytosol | 1.1.1.284 | - | -
Hydrogen:(acceptor) oxidoreductase | Coenzyme F420 + H2 → Reduced coenzyme F420 | cytosol | 1.12.98.1 | - | -
carbon-monoxide,water:ferredoxin oxidoreductase | H2O + CO + Oxidizedferredoxin ⇌ CO2 + 3 H+ + Reducedferredoxin | cytosol | 1.2.7.4 | - | -
rxn07849 | H2O + Formylmethanofuran ⇌ Formate + Methanofuran | cytosol | 1.2.99.5 | - | -
Formate:NADP+ oxidoreductase | NADP + Formate → NADPH + CO2 | cytosol | 1.2.1.43 | - | -

Subsystem: Methane metabolism